# Cardiolipin Biosynthesis CL(18:1(9Z)/22:5(4Z,7Z,10Z,13Z,16Z)/20:2(11Z,14Z)/20:3(11Z,14Z,17Z)) (SMP0216010, PW217703)

Organism: Homo sapiens
Category: Metabolite Pathway / Metabolic

## Reactions among these elements
1. Dihydroxyacetone phosphate + NADH => Glycerol 3-phosphate + NAD; catalysed by Glycerol-3-phosphate dehydrogenase [NAD(+)], cytoplasmic (GPD1)
2. Oleoyl-CoA + Glycerol 3-phosphate => Coenzyme A + LysoPA(18:1(9Z)/0:0); catalysed by Glycerol-3-phosphate acyltransferase (GPAM), glycerol-3-phosphate acyltransferase
3. LysoPA(18:1(9Z)/0:0) + Osbondoyl-CoA => PA(18:1(9Z)/22:5(4Z,7Z,10Z,13Z,16Z)) + Coenzyme A; catalysed by 1-Acyl-sn-glycerol-3-phosphate acyltransferase epsilon (AGPAT5)
4. Cytidine triphosphate + PA(18:1(9Z)/22:5(4Z,7Z,10Z,13Z,16Z)) => Pyrophosphate + CDP-DG(18:1(9Z)/22:5(4Z,7Z,10Z,13Z,16Z)); catalysed by Phosphatidate cytidylyltransferase 2 (CDS2)
5. CDP-DG(18:1(9Z)/22:5(4Z,7Z,10Z,13Z,16Z)) + Glycerol 3-phosphate => PGP(18:1(9Z)/22:5(4Z,7Z,10Z,13Z,16Z)) + Cytidine monophosphate; catalysed by CDP-diacylglycerol--glycerol-3-phosphate 3-phosphatidyltransferase, mitochondrial (PGS1)

## Proteins
Glycerol-3-phosphate dehydrogenase [NAD(+)], cytoplasmic (GPD1, P21695); 1-Acyl-sn-glycerol-3-phosphate acyltransferase epsilon (AGPAT5, Q9NUQ2); Phosphatidate cytidylyltransferase 2 (CDS2, O95674); CDP-diacylglycerol--glycerol-3-phosphate 3-phosphatidyltransferase, mitochondrial (PGS1, Q32NB8); Phosphatidylglycerophosphatase and protein-tyrosine phosphatase 1 (PTPMT1, Q8WUK0); Cardiolipin synthase (CRLS1, Q9UJA2); Glycerol-3-phosphate acyltransferase

## Genes in the diagram
GPAM

## Metabolites
CDP-DG(18:1(9Z)/22:5(4Z,7Z,10Z,13Z,16Z)); Coenzyme A; Cytidine monophosphate; Cytidine triphosphate; Dihydroxyacetone phosphate; Glycerol 3-phosphate; Hydrogen Ion; LysoPA(18:1(9Z)/0:0); NAD; NADH; Oleoyl-CoA; Osbondoyl-CoA; PA(18:1(9Z)/22:5(4Z,7Z,10Z,13Z,16Z)); PG(16:0/16:0); PGP(18:1(9Z)/22:5(4Z,7Z,10Z,13Z,16Z)); Phosphate; Pyrophosphate; Water

## Description
Cardiolipin (CL) is an important component of the inner mitochondrial membrane where it constitutes about 20% of the total lipid composition. It is essential for the optimal function of numerous enzymes that are involved in mitochondrial energy metabolism (Wikipedia). Cardiolipin biosynthesis occurs mainly in the mitochondria, but there also exists an alternative synthesis route for CDP-diacylglycerol that takes place in the endoplasmic reticulum. This second route may supplement this pathway. All membrane-localized enzymes are coloured dark green in the image. First, dihydroxyacetone phosphate (or glycerone phosphate) from glycolysis is used by the cytosolic enzyme glycerol-3-phosphate dehydrogenase [NAD(+)] to synthesize sn-glycerol 3-phosphate. Second, the mitochondrial outer membrane enzyme glycerol-3-phosphate acyltransferase esterifies an acyl-group to the sn-1 position of sn-glycerol 3-phosphate to form 1-acyl-sn-glycerol 3-phosphate (lysophosphatidic acid or LPA). Third, the enzyme 1-acyl-sn-glycerol-3-phosphate acyltransferase converts LPA into phosphatidic acid (PA or 1,2-diacyl-sn-glycerol 3-phosphate) by esterifying an acyl-group to the sn-2 position of the glycerol backbone. PA is then transferred to the inner mitochondrial membrane to continue cardiolipin synthesis. Fourth, magnesium-dependent phosphatidate cytidylyltransferase catalyzes the conversion of PA into CDP-diacylglycerol. Fifth, CDP-diacylglycerol--glycerol-3-phosphate 3-phosphatidyltransferase synthesizes phosphatidylglycerophosphate (PGP). Sixth, phosphatidylglycerophosphatase and protein-tyrosine phosphatase dephosphorylates PGP to form phosphatidylglycerol (PG). Last, cardiolipin synthase catalyzes the synthesis of cardiolipin by transferring a phosphatidyl group from a second CDP-diacylglycerol to PG. It requires a divalent metal cation cofactor.

## References
PMID 16678169, PMID 21173190, PMID 22409430, PMID 18238778, PMID 16460752, PMID 24549054, PMID 7772607, PMID 14702039, PMID 17974005